Valine, leucine and isoleucine biosynthesis in Staphylococcus saprophyticus subsp. saprophyticus ATCC 15305 = NCTC 7292
Subsystem of 342451.11 (emmamglass/PATHGENN), a genome-scale metabolic model of Staphylococcus saprophyticus subsp. saprophyticus ATCC 15305 = NCTC 7292. It holds 16 reactions and 10 genes.
The model file names no subsystems; reactions are grouped by the subsystem or pathway that their identifiers have in BiGG, VMH, KEGG or MetaCyc, so a group may be only a fragment of its pathway.
Gene identifiers with a prefix, such as ssp:SSP0818, appear to be sequence matches in KEGG and can belong to other species.

1. Isopropylmalate Isomerase, EC 4.2.1.33
   3-Isopropylmalate <-> 2-Isopropylmaleate + H2O  (cytosol)
   Genes: ssp:SSP0818 or ssp:SSP0819

2. Isopropylmalate Isomerase, EC 4.2.1.33
   2-Isopropylmalate <-> H2O + 2-Isopropylmaleate  (cytosol)
   Genes: ssp:SSP0818 or ssp:SSP0819

3. (R)-2-Methylmalate Hydro-Lyase, EC 4.2.1.35
   D-Citramalate <-> H2O + Citraconate  (cytosol)
   Genes: ssp:SSP0818 or ssp:SSP0819

4. 2-methylmaleate hydratase
   Citraconate + H2O <-> D-erythro-3-Methylmalate  (cytosol)
   Genes: ssp:SSP0818 or ssp:SSP0819

5. (2R,3S)-3-methylmalate:NAD+ oxidoreductase, EC 1.1.1.85
   NAD + D-erythro-3-Methylmalate -> NADH + CO2 + 2-Oxobutyrate  (cytosol)
   Genes: ssp:SSP0820

6. Acetolactate Synthase, EC 2.2.1.6
   Pyruvate + H+ + 2-Oxobutyrate <-> CO2 + 2-Aceto-2-hydroxybutanoate  (cytosol)
   Genes: ssp:SSP0824 or ssp:SSP0823 or ssp:SSP0082

7. (S)-2-Aceto-2-hydroxybutanoate:NADP+ oxidoreductase (isomerizing), EC 1.1.1.86, 5.4.99.3
   2-Aceto-2-hydroxybutanoate <-> (R)-3-Hydroxy-3-methyl-2-oxopentanoate  (cytosol)
   Genes: ssp:SSP0822

8. (R)-2,3-Dihydroxy-3-methylpentanoate:NADP+ oxidoreductase, EC 1.1.1.86
   NADP + 2,3-Dihydroxy-3-methylvalerate <-> NADPH + H+ + (R)-3-Hydroxy-3-methyl-2-oxopentanoate  (cytosol)
   Genes: ssp:SSP0822

9. Dihydroxy-Acid Dehydratase, EC 4.2.1.9
   2,3-Dihydroxy-3-methylvalerate -> H2O + 3MOP  (cytosol)
   Genes: ssp:SSP0825 or ssp:SSP2293

10. (S)-2-acetolactate pyruvate-lyase (carboxylating), EC 2.2.1.6, 4.1.3.18
   2 Pyruvate + H+ -> CO2 + (2S)-2-hydroxy-2-methyl-3-oxobutanoate  (cytosol)
   Genes: ssp:SSP0824 or ssp:SSP0823 or ssp:SSP0082

11. (R)-2,3-Dihydroxy-3-methylbutanoate:NADP+ oxidoreductase (isomerizing), EC 1.1.1.86
   NADPH + H+ + (2S)-2-hydroxy-2-methyl-3-oxobutanoate <-> NADP + (2R)-2,3-dihydroxy-3-methylbutanoate  (cytosol)
   Genes: ssp:SSP0822

12. (R)-2,3-Dihydroxy-3-methylbutanoate hydro-lyase, EC 4.2.1.9
   (2R)-2,3-dihydroxy-3-methylbutanoate -> H2O + 3-Methyl-2-oxobutanoate  (cytosol)
   Genes: ssp:SSP0825 or ssp:SSP2293

13. 2-Isopropylmalate Synthase, EC 2.3.3.13, 4.1.3.12
   H2O + Acetyl-CoA + 3-Methyl-2-oxobutanoate -> CoA + H+ + 2-Isopropylmalate  (cytosol)
   Genes: ssp:SSP0821

14. (S)-2-Acetolactate methylmutase, EC 1.1.1.86, 5.4.99.3
   (2S)-2-hydroxy-2-methyl-3-oxobutanoate <-> 2-Oxo-3-hydroxyisovalerate  (cytosol)
   Genes: ssp:SSP0822

15. (R)-2,3-Dihydroxy-3-methylbutanoate:NADP+ oxidoreductase, EC 1.1.1.86
   NADP + 2,3-Dihydroxy-isovalerate <-> NADPH + H+ + 2-Oxo-3-hydroxyisovalerate  (cytosol)
   Genes: ssp:SSP0822

16. (2R,3S)-3-isopropylmalate:NAD+ oxidoreductase, EC 1.1.1.85
   NAD + 3-Isopropylmalate <-> 2-isopropyl-3-oxosuccinate + NADH + H+  (cytosol)
   Genes: ssp:SSP0820

Genes: ssp:SSP0818, ssp:SSP0819, ssp:SSP0825, ssp:SSP2293, ssp:SSP0821, ssp:SSP0824, ssp:SSP0823, ssp:SSP0082, ssp:SSP0822, ssp:SSP0820